One subsystem of ecModel_batch (SysBioChalmers/EnzymeConstrained_humanModels), a genome-scale metabolic model of Homo sapiens: 1572 reactions and 132 genes (part 7 of 8).

1344. (reversible) (No12)
   2.8935e-08 prot_P78417 [extracellular] + pmet_HMR_1053_REV [endoplasmic reticulum] -> GSH [endoplasmic reticulum] + hepoxilin A3 [endoplasmic reticulum]
   Genes: GSTO1

1345. (reversible) (No13)
   2.8935e-08 prot_O60760 [extracellular] + pmet_HMR_1053_REV [endoplasmic reticulum] -> GSH [endoplasmic reticulum] + hepoxilin A3 [endoplasmic reticulum]
   Genes: HPGDS

1346. (reversible) (No14)
   2.8935e-08 prot_Q03013 [extracellular] + pmet_HMR_1053_REV [endoplasmic reticulum] -> GSH [endoplasmic reticulum] + hepoxilin A3 [endoplasmic reticulum]
   Genes: GSTM4

1347. (reversible) (No15)
   2.8935e-08 prot_O15217 [extracellular] + pmet_HMR_1053_REV [endoplasmic reticulum] -> GSH [endoplasmic reticulum] + hepoxilin A3 [endoplasmic reticulum]
   Genes: GSTA4

1348. (reversible) (No16)
   2.8935e-08 prot_Q16772 [extracellular] + pmet_HMR_1053_REV [endoplasmic reticulum] -> GSH [endoplasmic reticulum] + hepoxilin A3 [endoplasmic reticulum]
   Genes: GSTA3

1349. (reversible) (No17)
   2.8935e-08 prot_Q7RTV2 [extracellular] + pmet_HMR_1053_REV [endoplasmic reticulum] -> GSH [endoplasmic reticulum] + hepoxilin A3 [endoplasmic reticulum]
   Genes: GSTA5

1350. (reversible) (No18)
   2.8935e-08 prot_Q9Y2Q3 [extracellular] + pmet_HMR_1053_REV [endoplasmic reticulum] -> GSH [endoplasmic reticulum] + hepoxilin A3 [endoplasmic reticulum]
   Genes: GSTK1

1351. (reversible) (No19)
   2.8935e-08 prot_P28161 [extracellular] + pmet_HMR_1053_REV [endoplasmic reticulum] -> GSH [endoplasmic reticulum] + hepoxilin A3 [endoplasmic reticulum]
   Genes: GSTM2

1352. (reversible) (No20)
   2.8935e-08 prot_P08263 [extracellular] + pmet_HMR_1053_REV [endoplasmic reticulum] -> GSH [endoplasmic reticulum] + hepoxilin A3 [endoplasmic reticulum]
   Genes: GSTA1

1353. (reversible) (No21)
   2.8935e-08 prot_P09210 [extracellular] + pmet_HMR_1053_REV [endoplasmic reticulum] -> GSH [endoplasmic reticulum] + hepoxilin A3 [endoplasmic reticulum]
   Genes: GSTA2

1354. (reversible) (No22)
   2.8935e-08 prot_P30711 [extracellular] + pmet_HMR_1053_REV [endoplasmic reticulum] -> GSH [endoplasmic reticulum] + hepoxilin A3 [endoplasmic reticulum]
   Genes: GSTT1

1355. (No2)
   2.0276e-07 prot_Q9H4Y5 [extracellular] + pmet_HMR_1053 [endoplasmic reticulum] -> hepoxilin A3-c [endoplasmic reticulum]
   Genes: GSTO2

1356. (No3)
   2.0276e-07 prot_P09211 [extracellular] + pmet_HMR_1053 [endoplasmic reticulum] -> hepoxilin A3-c [endoplasmic reticulum]
   Genes: GSTP1

1357. (No4)
   2.0276e-07 prot_Q99735 [extracellular] + pmet_HMR_1053 [endoplasmic reticulum] -> hepoxilin A3-c [endoplasmic reticulum]
   Genes: MGST2

1358. (No5)
   2.0276e-07 prot_O43708 [extracellular] + pmet_HMR_1053 [endoplasmic reticulum] -> hepoxilin A3-c [endoplasmic reticulum]
   Genes: GSTZ1

1359. (No6)
   2.0276e-07 prot_P0CG30 [extracellular] + pmet_HMR_1053 [endoplasmic reticulum] -> hepoxilin A3-c [endoplasmic reticulum]
   Genes: GSTT2B

1360. (No7)
   2.0276e-07 prot_P09488 [extracellular] + pmet_HMR_1053 [endoplasmic reticulum] -> hepoxilin A3-c [endoplasmic reticulum]
   Genes: GSTM1

1361. (No8)
   2.0276e-07 prot_P46439 [extracellular] + pmet_HMR_1053 [endoplasmic reticulum] -> hepoxilin A3-c [endoplasmic reticulum]
   Genes: GSTM5

1362. (No9)
   2.0276e-07 prot_P21266 [extracellular] + pmet_HMR_1053 [endoplasmic reticulum] -> hepoxilin A3-c [endoplasmic reticulum]
   Genes: GSTM3

1363. (No10)
   2.0276e-07 prot_O14880 [extracellular] + pmet_HMR_1053 [endoplasmic reticulum] -> hepoxilin A3-c [endoplasmic reticulum]
   Genes: MGST3

1364. (No11)
   3.7037e-06 prot_O14684 [extracellular] + pmet_HMR_1053 [endoplasmic reticulum] -> hepoxilin A3-c [endoplasmic reticulum]
   Genes: PTGES

1365. (No12)
   2.0276e-07 prot_P78417 [extracellular] + pmet_HMR_1053 [endoplasmic reticulum] -> hepoxilin A3-c [endoplasmic reticulum]
   Genes: GSTO1

1366. (No13)
   2.0276e-07 prot_O60760 [extracellular] + pmet_HMR_1053 [endoplasmic reticulum] -> hepoxilin A3-c [endoplasmic reticulum]
   Genes: HPGDS

1367. (No14)
   2.0276e-07 prot_Q03013 [extracellular] + pmet_HMR_1053 [endoplasmic reticulum] -> hepoxilin A3-c [endoplasmic reticulum]
   Genes: GSTM4

1368. (No15)
   2.0276e-07 prot_O15217 [extracellular] + pmet_HMR_1053 [endoplasmic reticulum] -> hepoxilin A3-c [endoplasmic reticulum]
   Genes: GSTA4

1369. (No16)
   2.0276e-07 prot_Q16772 [extracellular] + pmet_HMR_1053 [endoplasmic reticulum] -> hepoxilin A3-c [endoplasmic reticulum]
   Genes: GSTA3

1370. (No17)
   2.0276e-07 prot_Q7RTV2 [extracellular] + pmet_HMR_1053 [endoplasmic reticulum] -> hepoxilin A3-c [endoplasmic reticulum]
   Genes: GSTA5

1371. (No18)
   2.0276e-07 prot_Q9Y2Q3 [extracellular] + pmet_HMR_1053 [endoplasmic reticulum] -> hepoxilin A3-c [endoplasmic reticulum]
   Genes: GSTK1

1372. (No19)
   2.0276e-07 prot_P28161 [extracellular] + pmet_HMR_1053 [endoplasmic reticulum] -> hepoxilin A3-c [endoplasmic reticulum]
   Genes: GSTM2

1373. (No20)
   2.0276e-07 prot_P08263 [extracellular] + pmet_HMR_1053 [endoplasmic reticulum] -> hepoxilin A3-c [endoplasmic reticulum]
   Genes: GSTA1

1374. (No21)
   2.0276e-07 prot_P09210 [extracellular] + pmet_HMR_1053 [endoplasmic reticulum] -> hepoxilin A3-c [endoplasmic reticulum]
   Genes: GSTA2

1375. (No22)
   2.0276e-07 prot_P30711 [extracellular] + pmet_HMR_1053 [endoplasmic reticulum] -> hepoxilin A3-c [endoplasmic reticulum]
   Genes: GSTT1

1376. (No2)
   1.3275e-08 prot_P30041 [extracellular] + pmet_HMR_1049 [endoplasmic reticulum] -> hepoxilin A3 [endoplasmic reticulum]
   Genes: PRDX6

1377. (No3)
   4.1459e-07 prot_Q8TED1 [extracellular] + pmet_HMR_1049 [endoplasmic reticulum] -> hepoxilin A3 [endoplasmic reticulum]
   Genes: GPX8

1378. (No4)
   3.0525e-06 prot_P36969 [extracellular] + pmet_HMR_1049 [endoplasmic reticulum] -> hepoxilin A3 [endoplasmic reticulum]
   Genes: GPX4

1379. (No5)
   4.1459e-07 prot_P18283 [extracellular] + pmet_HMR_1049 [endoplasmic reticulum] -> hepoxilin A3 [endoplasmic reticulum]
   Genes: GPX2

1380. (No6)
   4.1459e-07 prot_P59796 [extracellular] + pmet_HMR_1049 [endoplasmic reticulum] -> hepoxilin A3 [endoplasmic reticulum]
   Genes: GPX6

1381. (No7)
   4.1459e-07 prot_P22352 [extracellular] + pmet_HMR_1049 [endoplasmic reticulum] -> hepoxilin A3 [endoplasmic reticulum]
   Genes: GPX3

1382. (No8)
   4.1459e-07 prot_O75715 [extracellular] + pmet_HMR_1049 [endoplasmic reticulum] -> hepoxilin A3 [endoplasmic reticulum]
   Genes: GPX5

1383. (No9)
   4.1459e-07 prot_P07203 [extracellular] + pmet_HMR_1049 [endoplasmic reticulum] -> hepoxilin A3 [endoplasmic reticulum]
   Genes: GPX1

1384. (No1)
   arachidonate [cytosol] + O2 [cytosol] + 6.0386e-06 prot_P18054 [extracellular] -> 8(S)-HPETE [cytosol]
   Genes: ALOX12

1385. (No1)
   arachidonate [cytosol] + O2 [cytosol] + 6.0386e-06 prot_P18054 [extracellular] -> (11R)-HPETE [cytosol]
   Genes: ALOX12

1386. (No1)
   arachidonate [cytosol] + glycerol [cytosol] + 4 H+ [cytosol] + 3.0864e-05 prot_O00519 [extracellular] -> 2 H2O [cytosol] + noladin-ether [cytosol]
   Genes: FAAH

1387. (arm)
   arachidonyl-CoA + H2O -> pmet_HMR_3015  (peroxisome)
   Genes: ACOT7 or ACOT2 or PPT1 or BAAT or ENSG00000168452 or ACOT4 or ACOT1 or ACOT6 or ENSG00000206256 or ENSG00000206329 or PPT2 or ENSG00000227600 or ENSG00000228116 or ENSG00000231618 or ENSG00000236649 or ENSG00000239974 or ENSG00000240389 or ENSG00000240592 or EGFL8 or ENSG00000242038 or ENSG00000243897 or ENSG00000244444 or ENSG00000276559

1388. (No1)
   8.4175e-07 prot_O00154 [extracellular] + pmet_HMR_3015 [peroxisome] -> arachidonate [peroxisome] + CoA [peroxisome] + H+ [peroxisome]
   Genes: ACOT7

1389. (arm)
   arachidonate + O2 -> pmet_HMR_0987  (peroxisome)
   Genes: ALOX15 or ALOX15B

1390. (No1)
   6.0386e-06 prot_P16050 [extracellular] + pmet_HMR_0987 [peroxisome] -> 15(S)-HPETE [peroxisome]
   Genes: ALOX15

1391. (No1)
   15(S)-HPETE [peroxisome] + O2 [peroxisome] + 0.034722 prot_P09917 [extracellular] -> 5,6-epoxytetraene [peroxisome] + H2O2 [peroxisome]
   Genes: ALOX5

1392. (arm)
   5,6-epoxytetraene + H2O -> pmet_HMR_1023  (peroxisome)
   Genes: EPHX2 or EPHX1

1393. (No1)
   5.5556e-05 prot_P34913 [extracellular] + pmet_HMR_1023 [peroxisome] -> lipoxin B4 [peroxisome]
   Genes: EPHX2

1394. (reversible) (arm)
   lipoxin B4 -> pmet_HMR_1023_REV  (peroxisome)
   Genes: EPHX2 or EPHX1

1395. (reversible) (No1)
   5.5556e-05 prot_P34913 [extracellular] + pmet_HMR_1023_REV [peroxisome] -> 5,6-epoxytetraene [peroxisome] + H2O [peroxisome]
   Genes: EPHX2

1396. (arm)
   5,6-epoxytetraene + H2O -> pmet_HMR_1028  (peroxisome)
   Genes: EPHX2 or EPHX1

1397. (No1)
   5.5556e-05 prot_P34913 [extracellular] + pmet_HMR_1028 [peroxisome] -> lipoxin A4 [peroxisome]
   Genes: EPHX2

1398. (reversible) (arm)
   lipoxin A4 -> pmet_HMR_1028_REV  (peroxisome)
   Genes: EPHX2 or EPHX1

1399. (reversible) (No1)
   5.5556e-05 prot_P34913 [extracellular] + pmet_HMR_1028_REV [peroxisome] -> 5,6-epoxytetraene [peroxisome] + H2O [peroxisome]
   Genes: EPHX2

1400. (reversible) (No2)
   0.00020745 prot_P07099 [extracellular] + pmet_HMR_1028_REV [peroxisome] -> 5,6-epoxytetraene [peroxisome] + H2O [peroxisome]
   Genes: EPHX1

1401. (No2)
   0.00020745 prot_P07099 [extracellular] + pmet_HMR_1028 [peroxisome] -> lipoxin A4 [peroxisome]
   Genes: EPHX1

1402. (reversible) (No2)
   0.00020745 prot_P07099 [extracellular] + pmet_HMR_1023_REV [peroxisome] -> 5,6-epoxytetraene [peroxisome] + H2O [peroxisome]
   Genes: EPHX1

1403. (No2)
   0.00020745 prot_P07099 [extracellular] + pmet_HMR_1023 [peroxisome] -> lipoxin B4 [peroxisome]
   Genes: EPHX1

1404. (No2)
   6.0386e-06 prot_O15296 [extracellular] + pmet_HMR_0987 [peroxisome] -> 15(S)-HPETE [peroxisome]
   Genes: ALOX15B

1405. (arm)
   arachidonate + H+ + NADPH + O2 -> pmet_HMR_0996  (peroxisome)
   Genes: PTGS2 or PTGS1

1406. (No1)
   5.2659e-08 prot_P35354 [extracellular] + pmet_HMR_0996 [peroxisome] -> 15(R)-HETE [peroxisome] + H2O [peroxisome] + NADP+ [peroxisome]
   Genes: PTGS2

1407. (No1)
   15(R)-HETE [peroxisome] + O2 [peroxisome] + 0.034722 prot_P09917 [extracellular] -> (5S,6S)-epoxy-(15R)-hydroxy-ETE [peroxisome] + H2O [peroxisome]
   Genes: ALOX5

1408. (arm)
   (5S,6S)-epoxy-(15R)-hydroxy-ETE + H2O -> pmet_HMR_1003  (peroxisome)
   Genes: EPHX2 or EPHX1

1409. (No1)
   5.5556e-05 prot_P34913 [extracellular] + pmet_HMR_1003 [peroxisome] -> 15-epi-lipoxin A4 [peroxisome]
   Genes: EPHX2

1410. (reversible) (arm)
   15-epi-lipoxin A4 -> pmet_HMR_1003_REV  (peroxisome)
   Genes: EPHX2 or EPHX1

1411. (reversible) (No1)
   5.5556e-05 prot_P34913 [extracellular] + pmet_HMR_1003_REV [peroxisome] -> (5S,6S)-epoxy-(15R)-hydroxy-ETE [peroxisome] + H2O [peroxisome]
   Genes: EPHX2

1412. (arm)
   (5S,6S)-epoxy-(15R)-hydroxy-ETE + H2O -> pmet_HMR_1007  (peroxisome)
   Genes: EPHX2 or EPHX1

1413. (No1)
   5.5556e-05 prot_P34913 [extracellular] + pmet_HMR_1007 [peroxisome] -> 15-epi-lipoxin B4 [peroxisome]
   Genes: EPHX2

1414. (reversible) (arm)
   15-epi-lipoxin B4 -> pmet_HMR_1007_REV  (peroxisome)
   Genes: EPHX2 or EPHX1

1415. (reversible) (No1)
   5.5556e-05 prot_P34913 [extracellular] + pmet_HMR_1007_REV [peroxisome] -> (5S,6S)-epoxy-(15R)-hydroxy-ETE [peroxisome] + H2O [peroxisome]
   Genes: EPHX2

1416. (reversible) (No2)
   0.00020745 prot_P07099 [extracellular] + pmet_HMR_1007_REV [peroxisome] -> (5S,6S)-epoxy-(15R)-hydroxy-ETE [peroxisome] + H2O [peroxisome]
   Genes: EPHX1

1417. (No2)
   0.00020745 prot_P07099 [extracellular] + pmet_HMR_1007 [peroxisome] -> 15-epi-lipoxin B4 [peroxisome]
   Genes: EPHX1

1418. (reversible) (No2)
   0.00020745 prot_P07099 [extracellular] + pmet_HMR_1003_REV [peroxisome] -> (5S,6S)-epoxy-(15R)-hydroxy-ETE [peroxisome] + H2O [peroxisome]
   Genes: EPHX1

1419. (No2)
   0.00020745 prot_P07099 [extracellular] + pmet_HMR_1003 [peroxisome] -> 15-epi-lipoxin A4 [peroxisome]
   Genes: EPHX1

1420. (No2)
   5.2659e-08 prot_P23219 [extracellular] + pmet_HMR_0996 [peroxisome] -> 15(R)-HETE [peroxisome] + H2O [peroxisome] + NADP+ [peroxisome]
   Genes: PTGS1

1421. (No1)
   arachidonate [peroxisome] + O2 [peroxisome] + 6.0386e-06 prot_P18054 [extracellular] -> 12(S)-HPETE [peroxisome]
   Genes: ALOX12

1422. (arm)
   12(S)-HPETE -> pmet_HMR_1048  (peroxisome)
   Genes: GPX7 or PRDX6 or GPX8 or GPX4 or GPX2 or GPX6 or GPX3 or GPX5 or GPX1 or ENSG00000257770 or ENSG00000281185

1423. (No1)
   4.1459e-07 prot_Q96SL4 [extracellular] + pmet_HMR_1048 [peroxisome] -> hepoxilin A3 [peroxisome]
   Genes: GPX7

1424. (arm)
   GSH + hepoxilin A3 -> pmet_HMR_1054  (peroxisome)
   Genes: MGST1 or GSTO2 or GSTP1 or MGST2 or GSTT2 or GSTZ1 or GSTT2B or GSTM1 or GSTM5 or GSTM3 or MGST3 or PTGES or GSTO1 or HPGDS or GSTM4 or GSTA4 or GSTA3 or GSTA5 or GSTK1 or GSTM2 or GSTA1 or GSTA2 or GSTT1

1425. (No1)
   2.0276e-07 prot_P10620 [extracellular] + pmet_HMR_1054 [peroxisome] -> hepoxilin A3-c [peroxisome]
   Genes: MGST1

1426. (reversible) (arm)
   hepoxilin A3-c -> pmet_HMR_1054_REV  (peroxisome)
   Genes: MGST1 or GSTO2 or GSTP1 or MGST2 or GSTT2 or GSTZ1 or GSTT2B or GSTM1 or GSTM5 or GSTM3 or MGST3 or PTGES or GSTO1 or HPGDS or GSTM4 or GSTA4 or GSTA3 or GSTA5 or GSTK1 or GSTM2 or GSTA1 or GSTA2 or GSTT1

1427. (reversible) (No1)
   2.8935e-08 prot_P10620 [extracellular] + pmet_HMR_1054_REV [peroxisome] -> GSH [peroxisome] + hepoxilin A3 [peroxisome]
   Genes: MGST1

1428. (arm)
   H2O + hepoxilin A3 -> pmet_HMR_1058  (peroxisome)
   Genes: EPHX2 or EPHX1

1429. (No1)
   5.5556e-05 prot_P34913 [extracellular] + pmet_HMR_1058 [peroxisome] -> trioxilin A3 [peroxisome]
   Genes: EPHX2

1430. (reversible) (arm)
   trioxilin A3 -> pmet_HMR_1058_REV  (peroxisome)
   Genes: EPHX2 or EPHX1

1431. (reversible) (No1)
   5.5556e-05 prot_P34913 [extracellular] + pmet_HMR_1058_REV [peroxisome] -> H2O [peroxisome] + hepoxilin A3 [peroxisome]
   Genes: EPHX2

1432. (reversible) (arm)
   hepoxilin A3 -> pmet_HMR_1048_REV  (peroxisome)
   Genes: GPX7 or PRDX6 or GPX8 or GPX4 or GPX2 or GPX6 or GPX3 or GPX5 or GPX1 or ENSG00000257770 or ENSG00000281185

1433. (reversible) (No1)
   4.1459e-07 prot_Q96SL4 [extracellular] + pmet_HMR_1048_REV [peroxisome] -> 12(S)-HPETE [peroxisome]
   Genes: GPX7

1434. (reversible) (No2)
   1.3275e-08 prot_P30041 [extracellular] + pmet_HMR_1048_REV [peroxisome] -> 12(S)-HPETE [peroxisome]
   Genes: PRDX6

1435. (reversible) (No3)
   4.1459e-07 prot_Q8TED1 [extracellular] + pmet_HMR_1048_REV [peroxisome] -> 12(S)-HPETE [peroxisome]
   Genes: GPX8

1436. (reversible) (No4)
   3.0525e-06 prot_P36969 [extracellular] + pmet_HMR_1048_REV [peroxisome] -> 12(S)-HPETE [peroxisome]
   Genes: GPX4

1437. (reversible) (No5)
   4.1459e-07 prot_P18283 [extracellular] + pmet_HMR_1048_REV [peroxisome] -> 12(S)-HPETE [peroxisome]
   Genes: GPX2

1438. (reversible) (No6)
   4.1459e-07 prot_P59796 [extracellular] + pmet_HMR_1048_REV [peroxisome] -> 12(S)-HPETE [peroxisome]
   Genes: GPX6

1439. (reversible) (No7)
   4.1459e-07 prot_P22352 [extracellular] + pmet_HMR_1048_REV [peroxisome] -> 12(S)-HPETE [peroxisome]
   Genes: GPX3

1440. (reversible) (No8)
   4.1459e-07 prot_O75715 [extracellular] + pmet_HMR_1048_REV [peroxisome] -> 12(S)-HPETE [peroxisome]
   Genes: GPX5

1441. (reversible) (No9)
   4.1459e-07 prot_P07203 [extracellular] + pmet_HMR_1048_REV [peroxisome] -> 12(S)-HPETE [peroxisome]
   Genes: GPX1

1442. (reversible) (No2)
   0.00020745 prot_P07099 [extracellular] + pmet_HMR_1058_REV [peroxisome] -> H2O [peroxisome] + hepoxilin A3 [peroxisome]
   Genes: EPHX1

1443. (No2)
   0.00020745 prot_P07099 [extracellular] + pmet_HMR_1058 [peroxisome] -> trioxilin A3 [peroxisome]
   Genes: EPHX1

1444. (reversible) (No2)
   2.8935e-08 prot_Q9H4Y5 [extracellular] + pmet_HMR_1054_REV [peroxisome] -> GSH [peroxisome] + hepoxilin A3 [peroxisome]
   Genes: GSTO2

1445. (reversible) (No3)
   2.8935e-08 prot_P09211 [extracellular] + pmet_HMR_1054_REV [peroxisome] -> GSH [peroxisome] + hepoxilin A3 [peroxisome]
   Genes: GSTP1

1446. (reversible) (No4)
   2.8935e-08 prot_Q99735 [extracellular] + pmet_HMR_1054_REV [peroxisome] -> GSH [peroxisome] + hepoxilin A3 [peroxisome]
   Genes: MGST2

1447. (reversible) (No5)
   2.8935e-08 prot_O43708 [extracellular] + pmet_HMR_1054_REV [peroxisome] -> GSH [peroxisome] + hepoxilin A3 [peroxisome]
   Genes: GSTZ1

1448. (reversible) (No6)
   2.8935e-08 prot_P0CG30 [extracellular] + pmet_HMR_1054_REV [peroxisome] -> GSH [peroxisome] + hepoxilin A3 [peroxisome]
   Genes: GSTT2B

1449. (reversible) (No7)
   2.8935e-08 prot_P09488 [extracellular] + pmet_HMR_1054_REV [peroxisome] -> GSH [peroxisome] + hepoxilin A3 [peroxisome]
   Genes: GSTM1

1450. (reversible) (No8)
   2.8935e-08 prot_P46439 [extracellular] + pmet_HMR_1054_REV [peroxisome] -> GSH [peroxisome] + hepoxilin A3 [peroxisome]
   Genes: GSTM5

1451. (reversible) (No9)
   2.8935e-08 prot_P21266 [extracellular] + pmet_HMR_1054_REV [peroxisome] -> GSH [peroxisome] + hepoxilin A3 [peroxisome]
   Genes: GSTM3

1452. (reversible) (No10)
   2.8935e-08 prot_O14880 [extracellular] + pmet_HMR_1054_REV [peroxisome] -> GSH [peroxisome] + hepoxilin A3 [peroxisome]
   Genes: MGST3

1453. (reversible) (No11)
   3.7037e-06 prot_O14684 [extracellular] + pmet_HMR_1054_REV [peroxisome] -> GSH [peroxisome] + hepoxilin A3 [peroxisome]
   Genes: PTGES

1454. (reversible) (No12)
   2.8935e-08 prot_P78417 [extracellular] + pmet_HMR_1054_REV [peroxisome] -> GSH [peroxisome] + hepoxilin A3 [peroxisome]
   Genes: GSTO1

1455. (reversible) (No13)
   2.8935e-08 prot_O60760 [extracellular] + pmet_HMR_1054_REV [peroxisome] -> GSH [peroxisome] + hepoxilin A3 [peroxisome]
   Genes: HPGDS

1456. (reversible) (No14)
   2.8935e-08 prot_Q03013 [extracellular] + pmet_HMR_1054_REV [peroxisome] -> GSH [peroxisome] + hepoxilin A3 [peroxisome]
   Genes: GSTM4

1457. (reversible) (No15)
   2.8935e-08 prot_O15217 [extracellular] + pmet_HMR_1054_REV [peroxisome] -> GSH [peroxisome] + hepoxilin A3 [peroxisome]
   Genes: GSTA4

1458. (reversible) (No16)
   2.8935e-08 prot_Q16772 [extracellular] + pmet_HMR_1054_REV [peroxisome] -> GSH [peroxisome] + hepoxilin A3 [peroxisome]
   Genes: GSTA3

1459. (reversible) (No17)
   2.8935e-08 prot_Q7RTV2 [extracellular] + pmet_HMR_1054_REV [peroxisome] -> GSH [peroxisome] + hepoxilin A3 [peroxisome]
   Genes: GSTA5

1460. (reversible) (No18)
   2.8935e-08 prot_Q9Y2Q3 [extracellular] + pmet_HMR_1054_REV [peroxisome] -> GSH [peroxisome] + hepoxilin A3 [peroxisome]
   Genes: GSTK1

1461. (reversible) (No19)
   2.8935e-08 prot_P28161 [extracellular] + pmet_HMR_1054_REV [peroxisome] -> GSH [peroxisome] + hepoxilin A3 [peroxisome]
   Genes: GSTM2

1462. (reversible) (No20)
   2.8935e-08 prot_P08263 [extracellular] + pmet_HMR_1054_REV [peroxisome] -> GSH [peroxisome] + hepoxilin A3 [peroxisome]
   Genes: GSTA1

1463. (reversible) (No21)
   2.8935e-08 prot_P09210 [extracellular] + pmet_HMR_1054_REV [peroxisome] -> GSH [peroxisome] + hepoxilin A3 [peroxisome]
   Genes: GSTA2

1464. (reversible) (No22)
   2.8935e-08 prot_P30711 [extracellular] + pmet_HMR_1054_REV [peroxisome] -> GSH [peroxisome] + hepoxilin A3 [peroxisome]
   Genes: GSTT1

1465. (No2)
   2.0276e-07 prot_Q9H4Y5 [extracellular] + pmet_HMR_1054 [peroxisome] -> hepoxilin A3-c [peroxisome]
   Genes: GSTO2

1466. (No3)
   2.0276e-07 prot_P09211 [extracellular] + pmet_HMR_1054 [peroxisome] -> hepoxilin A3-c [peroxisome]
   Genes: GSTP1

1467. (No4)
   2.0276e-07 prot_Q99735 [extracellular] + pmet_HMR_1054 [peroxisome] -> hepoxilin A3-c [peroxisome]
   Genes: MGST2

1468. (No5)
   2.0276e-07 prot_O43708 [extracellular] + pmet_HMR_1054 [peroxisome] -> hepoxilin A3-c [peroxisome]
   Genes: GSTZ1

1469. (No6)
   2.0276e-07 prot_P0CG30 [extracellular] + pmet_HMR_1054 [peroxisome] -> hepoxilin A3-c [peroxisome]
   Genes: GSTT2B

1470. (No7)
   2.0276e-07 prot_P09488 [extracellular] + pmet_HMR_1054 [peroxisome] -> hepoxilin A3-c [peroxisome]
   Genes: GSTM1

1471. (No8)
   2.0276e-07 prot_P46439 [extracellular] + pmet_HMR_1054 [peroxisome] -> hepoxilin A3-c [peroxisome]
   Genes: GSTM5

1472. (No9)
   2.0276e-07 prot_P21266 [extracellular] + pmet_HMR_1054 [peroxisome] -> hepoxilin A3-c [peroxisome]
   Genes: GSTM3

1473. (No10)
   2.0276e-07 prot_O14880 [extracellular] + pmet_HMR_1054 [peroxisome] -> hepoxilin A3-c [peroxisome]
   Genes: MGST3

1474. (No11)
   3.7037e-06 prot_O14684 [extracellular] + pmet_HMR_1054 [peroxisome] -> hepoxilin A3-c [peroxisome]
   Genes: PTGES

1475. (No12)
   2.0276e-07 prot_P78417 [extracellular] + pmet_HMR_1054 [peroxisome] -> hepoxilin A3-c [peroxisome]
   Genes: GSTO1

1476. (No13)
   2.0276e-07 prot_O60760 [extracellular] + pmet_HMR_1054 [peroxisome] -> hepoxilin A3-c [peroxisome]
   Genes: HPGDS

1477. (No14)
   2.0276e-07 prot_Q03013 [extracellular] + pmet_HMR_1054 [peroxisome] -> hepoxilin A3-c [peroxisome]
   Genes: GSTM4

1478. (No15)
   2.0276e-07 prot_O15217 [extracellular] + pmet_HMR_1054 [peroxisome] -> hepoxilin A3-c [peroxisome]
   Genes: GSTA4

1479. (No16)
   2.0276e-07 prot_Q16772 [extracellular] + pmet_HMR_1054 [peroxisome] -> hepoxilin A3-c [peroxisome]
   Genes: GSTA3

1480. (No17)
   2.0276e-07 prot_Q7RTV2 [extracellular] + pmet_HMR_1054 [peroxisome] -> hepoxilin A3-c [peroxisome]
   Genes: GSTA5

1481. (No18)
   2.0276e-07 prot_Q9Y2Q3 [extracellular] + pmet_HMR_1054 [peroxisome] -> hepoxilin A3-c [peroxisome]
   Genes: GSTK1

1482. (No19)
   2.0276e-07 prot_P28161 [extracellular] + pmet_HMR_1054 [peroxisome] -> hepoxilin A3-c [peroxisome]
   Genes: GSTM2

1483. (No20)
   2.0276e-07 prot_P08263 [extracellular] + pmet_HMR_1054 [peroxisome] -> hepoxilin A3-c [peroxisome]
   Genes: GSTA1

1484. (No21)
   2.0276e-07 prot_P09210 [extracellular] + pmet_HMR_1054 [peroxisome] -> hepoxilin A3-c [peroxisome]
   Genes: GSTA2

1485. (No22)
   2.0276e-07 prot_P30711 [extracellular] + pmet_HMR_1054 [peroxisome] -> hepoxilin A3-c [peroxisome]
   Genes: GSTT1

1486. (No2)
   1.3275e-08 prot_P30041 [extracellular] + pmet_HMR_1048 [peroxisome] -> hepoxilin A3 [peroxisome]
   Genes: PRDX6

1487. (No3)
   4.1459e-07 prot_Q8TED1 [extracellular] + pmet_HMR_1048 [peroxisome] -> hepoxilin A3 [peroxisome]
   Genes: GPX8

1488. (No4)
   3.0525e-06 prot_P36969 [extracellular] + pmet_HMR_1048 [peroxisome] -> hepoxilin A3 [peroxisome]
   Genes: GPX4

1489. (No5)
   4.1459e-07 prot_P18283 [extracellular] + pmet_HMR_1048 [peroxisome] -> hepoxilin A3 [peroxisome]
   Genes: GPX2

1490. (No6)
   4.1459e-07 prot_P59796 [extracellular] + pmet_HMR_1048 [peroxisome] -> hepoxilin A3 [peroxisome]
   Genes: GPX6

1491. (No7)
   4.1459e-07 prot_P22352 [extracellular] + pmet_HMR_1048 [peroxisome] -> hepoxilin A3 [peroxisome]
   Genes: GPX3

1492. (No8)
   4.1459e-07 prot_O75715 [extracellular] + pmet_HMR_1048 [peroxisome] -> hepoxilin A3 [peroxisome]
   Genes: GPX5

1493. (No9)
   4.1459e-07 prot_P07203 [extracellular] + pmet_HMR_1048 [peroxisome] -> hepoxilin A3 [peroxisome]
   Genes: GPX1

1494. (No2)
   8.4175e-07 prot_P49753 [extracellular] + pmet_HMR_3015 [peroxisome] -> arachidonate [peroxisome] + CoA [peroxisome] + H+ [peroxisome]
   Genes: ACOT2

1495. (No3)
   2.442e-05 prot_P50897 [extracellular] + pmet_HMR_3015 [peroxisome] -> arachidonate [peroxisome] + CoA [peroxisome] + H+ [peroxisome]
   Genes: PPT1

1496. (No4)
   8.4175e-07 prot_Q14032 [extracellular] + pmet_HMR_3015 [peroxisome] -> arachidonate [peroxisome] + CoA [peroxisome] + H+ [peroxisome]
   Genes: BAAT

1497. (No5)
   1.5964e-07 prot_Q9UMR5 [extracellular] + pmet_HMR_3015 [peroxisome] -> arachidonate [peroxisome] + CoA [peroxisome] + H+ [peroxisome]
   Genes: ENSG00000168452

1498. (No6)
   8.4175e-07 prot_Q8N9L9 [extracellular] + pmet_HMR_3015 [peroxisome] -> arachidonate [peroxisome] + CoA [peroxisome] + H+ [peroxisome]
   Genes: ACOT4

1499. (No7)
   8.4175e-07 prot_Q86TX2 [extracellular] + pmet_HMR_3015 [peroxisome] -> arachidonate [peroxisome] + CoA [peroxisome] + H+ [peroxisome]
   Genes: ACOT1

1500. (No8)
   1.5964e-07 prot_Q3I5F7 [extracellular] + pmet_HMR_3015 [peroxisome] -> arachidonate [peroxisome] + CoA [peroxisome] + H+ [peroxisome]
   Genes: ACOT6

1501. Arachidonate 5-Lipoxygenase (No1)
   O2 [nucleus] + 15(R)-HETE [nucleus] + 0.034722 prot_P09917 [extracellular] -> H2O [nucleus] + (5S,6S)-epoxy-(15R)-hydroxy-ETE [nucleus]
   Genes: ALOX5

1502. Unspecific Monooxygenase (arm)
   arachidonate + FADH2 + O2 -> pmet_RE3287R  (endoplasmic reticulum)
   Genes: CYP3A43 or CYP2D6 or CYP3A5 or CYP2C18 or CYP2E1 or CYP2J2 or CYP19A1 or CYP1B1 or CYP2C9 or CYP2C8 or CYP1A1 or CYP1A2 or CYP4B1 or CYP3A4 or CYP3A7 or CYP2S1 or CYP4F11 or CYP4Z1 or CYP4F12 or CYP4X1 or CYP4F8 or CYP2B6 or CYP2F1 or CYP2A13 or CYP2A7 or CYP2A6 or ENSG00000272532 or ENSG00000275211 or ENSG00000280905 or ENSG00000282966 or ENSG00000283284

1503. Unspecific Monooxygenase (No1)
   2.2694e-06 prot_Q9HB55 [extracellular] + pmet_RE3287R [endoplasmic reticulum] -> FAD [endoplasmic reticulum] + H2O [endoplasmic reticulum] + 11,12-EET [endoplasmic reticulum]
   Genes: CYP3A43

1504. Unspecific Monooxygenase (No2)
   2.2694e-06 prot_P10635 [extracellular] + pmet_RE3287R [endoplasmic reticulum] -> FAD [endoplasmic reticulum] + H2O [endoplasmic reticulum] + 11,12-EET [endoplasmic reticulum]
   Genes: CYP2D6

1505. Unspecific Monooxygenase (No3)
   2.2694e-06 prot_P20815 [extracellular] + pmet_RE3287R [endoplasmic reticulum] -> FAD [endoplasmic reticulum] + H2O [endoplasmic reticulum] + 11,12-EET [endoplasmic reticulum]
   Genes: CYP3A5

1506. Unspecific Monooxygenase (No4)
   2.2694e-06 prot_P33260 [extracellular] + pmet_RE3287R [endoplasmic reticulum] -> FAD [endoplasmic reticulum] + H2O [endoplasmic reticulum] + 11,12-EET [endoplasmic reticulum]
   Genes: CYP2C18

1507. Unspecific Monooxygenase (No5)
   1.7147e-05 prot_P05181 [extracellular] + pmet_RE3287R [endoplasmic reticulum] -> FAD [endoplasmic reticulum] + H2O [endoplasmic reticulum] + 11,12-EET [endoplasmic reticulum]
   Genes: CYP2E1

1508. Unspecific Monooxygenase (No6)
   2.2694e-06 prot_P51589 [extracellular] + pmet_RE3287R [endoplasmic reticulum] -> FAD [endoplasmic reticulum] + H2O [endoplasmic reticulum] + 11,12-EET [endoplasmic reticulum]
   Genes: CYP2J2

1509. Unspecific Monooxygenase (No7)
   5.3163e-06 prot_P11511 [extracellular] + pmet_RE3287R [endoplasmic reticulum] -> FAD [endoplasmic reticulum] + H2O [endoplasmic reticulum] + 11,12-EET [endoplasmic reticulum]
   Genes: CYP19A1

1510. Unspecific Monooxygenase (No8)
   2.2694e-06 prot_Q16678 [extracellular] + pmet_RE3287R [endoplasmic reticulum] -> FAD [endoplasmic reticulum] + H2O [endoplasmic reticulum] + 11,12-EET [endoplasmic reticulum]
   Genes: CYP1B1

1511. Unspecific Monooxygenase (No9)
   1.7147e-05 prot_P11712 [extracellular] + pmet_RE3287R [endoplasmic reticulum] -> FAD [endoplasmic reticulum] + H2O [endoplasmic reticulum] + 11,12-EET [endoplasmic reticulum]
   Genes: CYP2C9

1512. Unspecific Monooxygenase (No10)
   2.2694e-06 prot_P10632 [extracellular] + pmet_RE3287R [endoplasmic reticulum] -> FAD [endoplasmic reticulum] + H2O [endoplasmic reticulum] + 11,12-EET [endoplasmic reticulum]
   Genes: CYP2C8

1513. Unspecific Monooxygenase (No11)
   2.2694e-06 prot_P04798 [extracellular] + pmet_RE3287R [endoplasmic reticulum] -> FAD [endoplasmic reticulum] + H2O [endoplasmic reticulum] + 11,12-EET [endoplasmic reticulum]
   Genes: CYP1A1

1514. Unspecific Monooxygenase (No12)
   2.2694e-06 prot_P05177 [extracellular] + pmet_RE3287R [endoplasmic reticulum] -> FAD [endoplasmic reticulum] + H2O [endoplasmic reticulum] + 11,12-EET [endoplasmic reticulum]
   Genes: CYP1A2

1515. Unspecific Monooxygenase (No13)
   2.2694e-06 prot_P13584 [extracellular] + pmet_RE3287R [endoplasmic reticulum] -> FAD [endoplasmic reticulum] + H2O [endoplasmic reticulum] + 11,12-EET [endoplasmic reticulum]
   Genes: CYP4B1

1516. Unspecific Monooxygenase (No14)
   0.0022222 prot_P08684 [extracellular] + pmet_RE3287R [endoplasmic reticulum] -> FAD [endoplasmic reticulum] + H2O [endoplasmic reticulum] + 11,12-EET [endoplasmic reticulum]
   Genes: CYP3A4

1517. Unspecific Monooxygenase (No15)
   2.2694e-06 prot_P24462 [extracellular] + pmet_RE3287R [endoplasmic reticulum] -> FAD [endoplasmic reticulum] + H2O [endoplasmic reticulum] + 11,12-EET [endoplasmic reticulum]
   Genes: CYP3A7

1518. Unspecific Monooxygenase (No16)
   2.2694e-06 prot_Q96SQ9 [extracellular] + pmet_RE3287R [endoplasmic reticulum] -> FAD [endoplasmic reticulum] + H2O [endoplasmic reticulum] + 11,12-EET [endoplasmic reticulum]
   Genes: CYP2S1

1519. Unspecific Monooxygenase (No17)
   0.0006065 prot_Q9HBI6 [extracellular] + pmet_RE3287R [endoplasmic reticulum] -> FAD [endoplasmic reticulum] + H2O [endoplasmic reticulum] + 11,12-EET [endoplasmic reticulum]
   Genes: CYP4F11

1520. Unspecific Monooxygenase (No18)
   2.2694e-06 prot_Q86W10 [extracellular] + pmet_RE3287R [endoplasmic reticulum] -> FAD [endoplasmic reticulum] + H2O [endoplasmic reticulum] + 11,12-EET [endoplasmic reticulum]
   Genes: CYP4Z1

1521. Unspecific Monooxygenase (No19)
   2.2694e-06 prot_Q9HCS2 [extracellular] + pmet_RE3287R [endoplasmic reticulum] -> FAD [endoplasmic reticulum] + H2O [endoplasmic reticulum] + 11,12-EET [endoplasmic reticulum]
   Genes: CYP4F12

1522. Unspecific Monooxygenase (No20)
   2.2694e-06 prot_Q8N118 [extracellular] + pmet_RE3287R [endoplasmic reticulum] -> FAD [endoplasmic reticulum] + H2O [endoplasmic reticulum] + 11,12-EET [endoplasmic reticulum]
   Genes: CYP4X1

1523. Unspecific Monooxygenase (No21)
   2.2694e-06 prot_P98187 [extracellular] + pmet_RE3287R [endoplasmic reticulum] -> FAD [endoplasmic reticulum] + H2O [endoplasmic reticulum] + 11,12-EET [endoplasmic reticulum]
   Genes: CYP4F8

1524. Unspecific Monooxygenase (No22)
   1.7147e-05 prot_P20813 [extracellular] + pmet_RE3287R [endoplasmic reticulum] -> FAD [endoplasmic reticulum] + H2O [endoplasmic reticulum] + 11,12-EET [endoplasmic reticulum]
   Genes: CYP2B6

1525. Unspecific Monooxygenase (No23)
   2.2694e-06 prot_P24903 [extracellular] + pmet_RE3287R [endoplasmic reticulum] -> FAD [endoplasmic reticulum] + H2O [endoplasmic reticulum] + 11,12-EET [endoplasmic reticulum]
   Genes: CYP2F1

1526. Unspecific Monooxygenase (No24)
   2.2694e-06 prot_Q16696 [extracellular] + pmet_RE3287R [endoplasmic reticulum] -> FAD [endoplasmic reticulum] + H2O [endoplasmic reticulum] + 11,12-EET [endoplasmic reticulum]
   Genes: CYP2A13

1527. Unspecific Monooxygenase (No25)
   2.2694e-06 prot_P20853 [extracellular] + pmet_RE3287R [endoplasmic reticulum] -> FAD [endoplasmic reticulum] + H2O [endoplasmic reticulum] + 11,12-EET [endoplasmic reticulum]
   Genes: CYP2A7

1528. Unspecific Monooxygenase (No26)
   1.7147e-05 prot_P11509 [extracellular] + pmet_RE3287R [endoplasmic reticulum] -> FAD [endoplasmic reticulum] + H2O [endoplasmic reticulum] + 11,12-EET [endoplasmic reticulum]
   Genes: CYP2A6

1529. Leukotriene-B4 20-Monooxygenase (arm)
   5(S)-HETE + H+ + NADPH + O2 -> pmet_RE3474R  (endoplasmic reticulum)
   Genes: CYP4F22 or CYP4F2 or CYP4F3

1530. Leukotriene-B4 20-Monooxygenase (No1)
   0.00010808 prot_Q6NT55 [extracellular] + pmet_RE3474R [endoplasmic reticulum] -> H2O [endoplasmic reticulum] + NADP+ [endoplasmic reticulum] + 20-hydroxy-5S-HETE [endoplasmic reticulum]
   Genes: CYP4F22

1531. Leukotriene-B4 20-Monooxygenase (No2)
   0.0006065 prot_P78329 [extracellular] + pmet_RE3474R [endoplasmic reticulum] -> H2O [endoplasmic reticulum] + NADP+ [endoplasmic reticulum] + 20-hydroxy-5S-HETE [endoplasmic reticulum]
   Genes: CYP4F2

1532. Leukotriene-B4 20-Monooxygenase (No3)
   9.1075e-06 prot_Q08477 [extracellular] + pmet_RE3474R [endoplasmic reticulum] -> H2O [endoplasmic reticulum] + NADP+ [endoplasmic reticulum] + 20-hydroxy-5S-HETE [endoplasmic reticulum]
   Genes: CYP4F3

1533. Arachidonate 5-Lipoxygenase (No1)
   O2 [nucleus] + 2 5(S)-HETE [nucleus] + 0.034722 prot_P09917 [extracellular] -> 2 5,15-DiHETE [nucleus]
   Genes: ALOX5

1534. Arachidonate 5-Lipoxygenase (No1)
   O2 [nucleus] + 2 12(S)-HETE [nucleus] + 0.034722 prot_P09917 [extracellular] -> 2 leukotriene B4 [nucleus]
   Genes: ALOX5

1535. Arachidonate 12-Lipoxygenase, EC 1.13.11.31
   O2 + 2 5(S)-HETE -> 2 leukotriene B4  (peroxisome)

1536. Carbonyl Reductase (NADPH) (No1)
   leukotriene B4 [peroxisome] + NADP+ [peroxisome] + 1.1431e-06 prot_Q9BTZ2 [extracellular] -> H+ [peroxisome] + NADPH [peroxisome] + 5-oxo-12-HETE [peroxisome]
   Genes: DHRS4

1537. Carbonyl Reductase (NADPH) (reversible) (No1)
   H+ [peroxisome] + NADPH [peroxisome] + 5-oxo-12-HETE [peroxisome] + 1.5518e-06 prot_Q9BTZ2 [extracellular] -> leukotriene B4 [peroxisome] + NADP+ [peroxisome]
   Genes: DHRS4

1538. Arachidonate 12-Lipoxygenase, EC 1.13.11.31
   O2 + 2 5-oxo-ETE -> 2 5-oxo-12-HETE  (mitochondria)

1539. Carbonyl Reductase (NADPH) (reversible) (No1)
   H+ [mitochondria] + NADPH [mitochondria] + 5-oxo-12-HETE [mitochondria] + 1.5518e-06 prot_Q9BTZ2 [extracellular] -> leukotriene B4 [mitochondria] + NADP+ [mitochondria]
   Genes: DHRS4

1540. Carbonyl Reductase (NADPH) (No1)
   leukotriene B4 [mitochondria] + NADP+ [mitochondria] + 1.1431e-06 prot_Q9BTZ2 [extracellular] -> H+ [mitochondria] + NADPH [mitochondria] + 5-oxo-12-HETE [mitochondria]
   Genes: DHRS4

1541. Arachidonate 12-Lipoxygenase, EC 1.13.11.31
   O2 + 2 5-oxo-ETE -> 2 5-oxo-12-HETE  (peroxisome)

1542. (arm)
   5(S)-HPETE + 2 GSH -> pmet_HMR_0963  (mitochondria)
   Genes: GPX7 or PRDX6 or GPX8 or GPX4 or GPX2 or GPX6 or GPX3 or GPX5 or GPX1 or ENSG00000257770 or ENSG00000281185

1543. (No1)
   1.3607e-06 prot_Q96SL4 [extracellular] + pmet_HMR_0963 [mitochondria] -> 5(S)-HETE [mitochondria] + GSSG [mitochondria] + H2O [mitochondria]
   Genes: GPX7

1544. (No1)
   5(S)-HETE [mitochondria] + 2 H+ [mitochondria] + O2 [mitochondria] + 2.1204e-05 prot_P18054 [extracellular] -> H2O [mitochondria] + leukotriene B4 [mitochondria]
   Genes: ALOX12

1545. Carbonyl Reductase (NADPH) (No1)
   5(S)-HETE [mitochondria] + NADP+ [mitochondria] + 1.1431e-06 prot_Q9BTZ2 [extracellular] -> H+ [mitochondria] + NADPH [mitochondria] + 5-oxo-ETE [mitochondria]
   Genes: DHRS4

1546. Carbonyl Reductase (NADPH) (reversible) (No1)
   H+ [mitochondria] + NADPH [mitochondria] + 5-oxo-ETE [mitochondria] + 1.5518e-06 prot_Q9BTZ2 [extracellular] -> 5(S)-HETE [mitochondria] + NADP+ [mitochondria]
   Genes: DHRS4

1547. (No2)
   1.3275e-08 prot_P30041 [extracellular] + pmet_HMR_0963 [mitochondria] -> 5(S)-HETE [mitochondria] + GSSG [mitochondria] + H2O [mitochondria]
   Genes: PRDX6

1548. (No3)
   1.3607e-06 prot_Q8TED1 [extracellular] + pmet_HMR_0963 [mitochondria] -> 5(S)-HETE [mitochondria] + GSSG [mitochondria] + H2O [mitochondria]
   Genes: GPX8

1549. (No4)
   3.0525e-06 prot_P36969 [extracellular] + pmet_HMR_0963 [mitochondria] -> 5(S)-HETE [mitochondria] + GSSG [mitochondria] + H2O [mitochondria]
   Genes: GPX4

1550. (No5)
   1.3607e-06 prot_P18283 [extracellular] + pmet_HMR_0963 [mitochondria] -> 5(S)-HETE [mitochondria] + GSSG [mitochondria] + H2O [mitochondria]
   Genes: GPX2

1551. (No6)
   1.3607e-06 prot_P59796 [extracellular] + pmet_HMR_0963 [mitochondria] -> 5(S)-HETE [mitochondria] + GSSG [mitochondria] + H2O [mitochondria]
   Genes: GPX6

1552. (No7)
   1.3607e-06 prot_P22352 [extracellular] + pmet_HMR_0963 [mitochondria] -> 5(S)-HETE [mitochondria] + GSSG [mitochondria] + H2O [mitochondria]
   Genes: GPX3

1553. (No8)
   1.3607e-06 prot_O75715 [extracellular] + pmet_HMR_0963 [mitochondria] -> 5(S)-HETE [mitochondria] + GSSG [mitochondria] + H2O [mitochondria]
   Genes: GPX5

1554. (No9)
   1.3607e-06 prot_P07203 [extracellular] + pmet_HMR_0963 [mitochondria] -> 5(S)-HETE [mitochondria] + GSSG [mitochondria] + H2O [mitochondria]
   Genes: GPX1

1555. Carbonyl Reductase (NADPH) (No1)
   NADP+ [peroxisome] + 5(S)-HETE [peroxisome] + 1.1431e-06 prot_Q9BTZ2 [extracellular] -> H+ [peroxisome] + NADPH [peroxisome] + 5-oxo-ETE [peroxisome]
   Genes: DHRS4

1556. Carbonyl Reductase (NADPH) (reversible) (No1)
   H+ [peroxisome] + NADPH [peroxisome] + 5-oxo-ETE [peroxisome] + 1.5518e-06 prot_Q9BTZ2 [extracellular] -> NADP+ [peroxisome] + 5(S)-HETE [peroxisome]
   Genes: DHRS4

1557. Glutathione Peroxidase (arm)
   12(S)-HPETE -> pmet_RE3520M  (mitochondria)
   Genes: GPX4 or GPX1

1558. Glutathione Peroxidase (No1)
   3.0525e-06 prot_P36969 [extracellular] + pmet_RE3520M [mitochondria] -> hepoxilin A3 [mitochondria]
   Genes: GPX4

1559. Glutathione Transferase (arm)
   GSH + hepoxilin A3 -> pmet_RE3521M  (mitochondria)
   Genes: MGST1 or GSTZ1 or GSTK1

1560. Glutathione Transferase (No1)
   2.0276e-07 prot_P10620 [extracellular] + pmet_RE3521M [mitochondria] -> hepoxilin A3-c [mitochondria]
   Genes: MGST1

1561. Glutathione Transferase (reversible) (arm)
   hepoxilin A3-c -> pmet_RE3521M_REV  (mitochondria)
   Genes: MGST1 or GSTZ1 or GSTK1

1562. Glutathione Transferase (reversible) (No1)
   2.8935e-08 prot_P10620 [extracellular] + pmet_RE3521M_REV [mitochondria] -> GSH [mitochondria] + hepoxilin A3 [mitochondria]
   Genes: MGST1

1563. Glutathione Peroxidase (reversible) (arm)
   hepoxilin A3 -> pmet_RE3520M_REV  (mitochondria)
   Genes: GPX4 or GPX1

1564. Glutathione Peroxidase (reversible) (No1)
   3.0525e-06 prot_P36969 [extracellular] + pmet_RE3520M_REV [mitochondria] -> 12(S)-HPETE [mitochondria]
   Genes: GPX4

1565. Glutathione Peroxidase (reversible) (No2)
   4.1459e-07 prot_P07203 [extracellular] + pmet_RE3520M_REV [mitochondria] -> 12(S)-HPETE [mitochondria]
   Genes: GPX1

1566. Glutathione Transferase (reversible) (No2)
   2.8935e-08 prot_O43708 [extracellular] + pmet_RE3521M_REV [mitochondria] -> GSH [mitochondria] + hepoxilin A3 [mitochondria]
   Genes: GSTZ1

1567. Glutathione Transferase (reversible) (No3)
   2.8935e-08 prot_Q9Y2Q3 [extracellular] + pmet_RE3521M_REV [mitochondria] -> GSH [mitochondria] + hepoxilin A3 [mitochondria]
   Genes: GSTK1

1568. Glutathione Transferase (No2)
   2.0276e-07 prot_O43708 [extracellular] + pmet_RE3521M [mitochondria] -> hepoxilin A3-c [mitochondria]
   Genes: GSTZ1

1569. Glutathione Transferase (No3)
   2.0276e-07 prot_Q9Y2Q3 [extracellular] + pmet_RE3521M [mitochondria] -> hepoxilin A3-c [mitochondria]
   Genes: GSTK1

Subsystem: Arachidonic acid metabolism